Ubiquinone and other terpenoid-quinone biosynthesis in Lactococcus lactis subsp. lactis Il1403
Subsystem of AGORA 1.03 Lactococcus lactis subsp. lactis Il1403, a genome-scale metabolic model of Lactococcus lactis subsp. lactis Il1403. It holds 21 reactions and 13 genes.

- 4-hydroxybenzoate + all-trans-Octaprenyl diphosphate -> 3-Octaprenyl-4-hydroxybenzoate + Diphosphate in the cytosol. Hydroxybenzoate octaprenyltransferase (EC 2.5.1.39), encoded by unknown gene.
- 3-Octaprenyl-4-hydroxybenzoate + proton -> 2-Octaprenylphenol + carbon dioxide in the cytosol. Octaprenyl-hydroxybenzoate decarboxylase (EC 4.1.1.98), encoded by unknown gene.
- 2-Octaprenylphenol + 2 ATP + 3 Water + Nicotinamide adenine dinucleotide -> 2-Octaprenyl-6-hydroxyphenol + 2 ADP + 3 proton + Nicotinamide adenine dinucleotide - reduced + 2 hydrogenphosphate in the cytosol. 2-Octaprenylphenol hydroxylase (anaerobic), no gene assigned.
- 2-Octaprenyl-6-hydroxyphenol + S-Adenosyl-L-methionine -> 2-Octaprenyl-6-methoxyphenol + S-Adenosyl-L-homocysteine + proton in the cytosol. 2-octaprenyl-6-hydroxyphenol methylase (EC 2.1.1.222), encoded by unknown gene.
- 2-Octaprenyl-6-methoxyphenol + 2 ATP + 3 Water + Nicotinamide adenine dinucleotide -> 2-Octaprenyl-6-methoxy-1,4-benzoquinol + 2 ADP + 3 proton + Nicotinamide adenine dinucleotide - reduced + 2 hydrogenphosphate in the cytosol. 2-octaprenyl-6-methoxyphenol hydroxylase (anaerobic), no gene assigned.
- 2-Octaprenyl-6-methoxy-1,4-benzoquinol + S-Adenosyl-L-methionine -> 2-Octaprenyl-3-methyl-6-methoxy- 1,4-benzoquinol + S-Adenosyl-L-homocysteine + proton in the cytosol. 2-Octaprenyl-6-methoxy-benzoquinol methylase (EC 2.1.1.201), encoded by 272623.1.peg.2370 and 272623.1.peg.2371.
- 2-Octaprenyl-3-methyl-6-methoxy- 1,4-benzoquinol + 2 ATP + 3 Water + Nicotinamide adenine dinucleotide -> 2-Octaprenyl-3-methyl-5-hydroxy-6-methoxy-1,4-benzoquinol + 2 ADP + 3 proton + Nicotinamide adenine dinucleotide - reduced + 2 hydrogenphosphate in the cytosol. 2-Octaprenyl-3-methyl-6-methoxy-1,4-benzoquinol hydroxylase (anaerobic), no gene assigned.
- 2-Octaprenyl-3-methyl-5-hydroxy-6-methoxy-1,4-benzoquinol + S-Adenosyl-L-methionine -> S-Adenosyl-L-homocysteine + proton + Ubiquinol-8 in the cytosol. 3-Dimethylubiquinonol 3-methyltransferase (EC 2.1.1.64), no gene assigned.
- 2-Demethylmenaquinone 8 + S-Adenosyl-L-methionine <-> S-Adenosyl-L-homocysteine + proton + Menaquinone 8 in the cytosol. S-adenosylmethione:2-demthylmenaquinone methyltransferase (menaquinone 8), encoded by g.613.peg.2399 or g.613.peg.758.
- S-Adenosyl-L-methionine + Demethylphylloquinone <-> S-Adenosyl-L-homocysteine + proton + phylloquinone in the cytosol. 2-heptaprenyl-1,4-naphthoquinone methyltransferase (EC 2.1.1.163), encoded by g.613.peg.758 or g.613.peg.2399.
- chorismate <-> Isochorismate in the cytosol. isochorismate synthase (EC 5.4.4.2), encoded by 272623.1.peg.751.
- 2-Oxoglutarate + proton + Isochorismate -> 2-Succinyl-5-enolpyruvyl-6-hydroxy-3-cyclohexene-1-carboxylate + carbon dioxide in the cytosol. 2-succinyl-5-enolpyruvyl-6-hydroxy-3-cyclohexene-1-carboxylic-acid synthase, encoded by 272623.1.peg.750.
- 2-Succinyl-5-enolpyruvyl-6-hydroxy-3-cyclohexene-1-carboxylate -> 2-Succinyl-6-hydroxy-2,4-cyclohexadiene-1-carboxylate + pyruvate in the cytosol. 2-succinyl-6-hydroxy-2,4-cyclohexadiene-1-carboxylate synthase (EC 4.2.99.20), encoded by 272623.1.peg.749.
- 2-Succinyl-6-hydroxy-2,4-cyclohexadiene-1-carboxylate -> Water + o-Succinylbenzoate in the cytosol. O-succinylbenzoate-CoA synthase (EC 4.2.1.113), encoded by 272623.1.peg.746.
- ATP + Coenzyme A + o-Succinylbenzoate -> AMP + Diphosphate + O-Succinylbenzoyl-CoA in the cytosol. o-succinylbenzoate-CoA ligase (EC 6.2.1.26), encoded by 272623.1.peg.747.
- proton + O-Succinylbenzoyl-CoA -> 1,4-Dihydroxy-2-naphthoyl-CoA + Water in the cytosol. 1,4-dihydroxy-2-naphthoyl-CoA synthase, encoded by 272623.1.peg.748.
- 1,4-Dihydroxy-2-naphthoyl-CoA + Water -> Coenzyme A + 1,4-Dihydroxy-2-naphthoate + proton in the cytosol. 1,4-dihydroxy-2-naphthoyl-CoA hydrolase, encoded by 272623.1.peg.745.
- 1,4-Dihydroxy-2-naphthoate + all-trans-Octaprenyl diphosphate -> 2-Demethylmenaquinone 8 + carbon dioxide + proton + Diphosphate in the cytosol. 1,4-dihydroxy-2-naphthoate octaprenyltransferase, encoded by 272623.1.peg.1705.
- 1,4-Dihydroxy-2-naphthoate + proton + all-trans-Octaprenyl diphosphate -> 2-Demethylmenaquinol 8 + carbon dioxide + Diphosphate in the cytosol. 1,4-dihydroxy-2-naphthoate octaprenyltransferase (EC 2.5.1.74), encoded by unknown gene.
- 2-Demethylmenaquinol 8 + S-Adenosyl-L-methionine -> S-Adenosyl-L-homocysteine + proton + Menaquinol 8 in the cytosol. S-adenosylmethione:2-demthylmenaquinole methyltransferase (menaquinone 8) (EC 2.1.1.163), encoded by 272623.1.peg.2370 and 272623.1.peg.2371.
- O-Succinylbenzoyl-CoA -> Coenzyme A + 1,4-Dihydroxy-2-naphthoate in the cytosol. naphthoate synthase (EC 4.1.3.36), encoded by g.613.peg.2091.